One subsystem of 1217716.3 (emmamglass/ProbioticsAndWomensHealth), a genome-scale metabolic model of Acinetobacter ursingii NIPH 706: 9 reactions and 10 genes.
The model file names no subsystems; reactions are grouped by the subsystem or pathway that their identifiers have in BiGG, VMH, KEGG or MetaCyc, so a group may be only a fragment of its pathway.
Identifiers like aug:URS_2648 are KEGG genes, often of other species, which seem to stand in for this genome's matching genes.

reaction | equation | compartment | EC | gene rule | PMID
UDP-N-acetylmuramate:NADP+ oxidoreductase | NADP + UDP-MurNAc <=> UDP-N-acetylglucosamine enolpyruvate + NADPH + H+ | cytosol | 1.1.1.158, 1.3.1.98 | aug:URS_2648 | -
UDP-N-acetylmuramate:NADP+ oxidoreductase | UDP-MurNAc + NAD <=> NADH + H+ + UDP-N-acetylglucosamine enolpyruvate | cytosol | 1.1.1.158, 1.3.1.98 | aug:URS_2648 | -
chitobiose N-acetylglucosaminohydrolase | Chitobiose + H2O <=> 2 N-Acetyl-beta-D-glucosamine | cytosol | 3.2.1.52 | rbar:AWN76_000305 or aug:URS_0400 or aak:AA2016_0161 | -
Glucosamine-Phosphate N-Acetyltransferase | Acetyl-CoA + D-Glucosamine phosphate => N-Acetyl-D-glucosamine 6-phosphate + CoA + H+ | cytosol | 2.3.1.4 | nue:C5F50_04145 | -
rxn04703 | UDP-N-acetyl-D-galactosamine + H2O + 2 NAD <=> UDP-N-acetyl-D-galactosaminuronic acid + 2 NADH + 3 H+ | cytosol | 1.1.1.- | aug:URS_1192 | -
Phosphoglucosamine Mutase | D-Glucosamine phosphate <=> D-Glucosamine1-phosphate | cytosol | 5.4.2.10 | aug:URS_0943 | -
Glucosamine-1-Phosphate N-Acetyltransferase | D-Glucosamine1-phosphate + Acetyl-CoA => CoA + H+ + N-Acetyl-D-glucosamine1-phosphate | cytosol | 2.3.1.157 | aug:URS_1019 | -
Udp-N-Acetylglucosamine Diphosphorylase | N-Acetyl-D-glucosamine1-phosphate + UTP <=> PPi + UDP-N-acetylglucosamine | cytosol | 2.7.7.23 | aug:URS_1019 | -
Phosphoenolpyruvate:Udp-N-Acetyl-D-Glucosamine 1-Carboxyvinyl-Transferase | UDP-N-acetylglucosamine + Phosphoenolpyruvate => UDP-N-acetylglucosamine enolpyruvate + Phosphate | cytosol | 2.5.1.7 | aug:URS_0227 or mpli:E1742_16830 | -

Genes: aug:URS_1019, aug:URS_2648, aug:URS_0227, mpli:E1742_16830, rbar:AWN76_000305, aug:URS_0400, aak:AA2016_0161, nue:C5F50_04145, aug:URS_1192, aug:URS_0943

Subsystem: Amino sugar and nucleotide sugar metabolism